Path2Models BMID000000142089: Sulfur metabolism
Organism: Xylella fastidiosa (strain GB514)
10 reactions and 7 genes.
The model assigns no subsystems; reactions are grouped by the KEGG pathway of their KEGG reaction, so a group may be only a fragment of its pathway. Arrows are two-way because the pipeline did not curate directions.

- acetate + L-cysteine zwitterion ⇌ O-acetyl-L-serine zwitterion + hydrogen sulfide in the intracellular. O3-acetyl-L-serine:hydrogen-sulfide 2-amino-2-carboxyethyltransferase (EC 2.5.1.47, 2.5.1.49, 2.5.1.65, 4.2.99.8), encoded by XFLM_03660 or XFLM_05760.
- 3 H2O + 3 NADP(+) + hydrogen sulfide ⇌ 3 H(+) + 3 NADPH + HSO(3)(-) in the intracellular. hydrogen-sulfide:NADP+ oxidoreductase (EC 1.8.1.2, 1.8.2.2), encoded by XFLM_09175.
- H(+) + thioredoxin disulfide + adenosine 3',5'-bisphosphate + HSO(3)(-) ⇌ thioredoxin + 3'-phosphoadenosine-5'-phosphosulfate in the intracellular. adenosine 3',5'-bisphosphate,sulfite:oxidized-thioredoxin oxidoreductase (3'-phosphoadenosine-5'-phosphosulfate -forming) (EC 1.8.4.8), encoded by XFLM_09160.
- H(+) + 3'-phosphoadenosine-5'-phosphosulfate + ADP ⇌ adenosine 5'-phosphosulfate + ATP in the intracellular. ATP:adenylylsulfate 3'-phosphotransferase (EC 2.7.1.25), encoded by XFLM_09185 or XFLM_06055.
- H(+) + ATP + sulfate ⇌ diphosphate(3-) + adenosine 5'-phosphosulfate in the intracellular. ATP:sulfate adenylyltransferase (EC 2.7.7.4), encoded by XFLM_09180 or XFLM_09185.
- H2O + 3'-phosphoadenosine-5'-phosphosulfate ⇌ adenosine 5'-phosphosulfate + phosphate in the intracellular. 3'-Phospho-5'-adenylyl sulfate 3'-phosphohydrolase (EC 3.1.3.7), encoded by XFLM_06055 or XFLM_09185.
- H(+) + sulfate + ADP ⇌ adenosine 5'-phosphosulfate + phosphate in the intracellular. ADP:sulfate adenylyltransferase (EC 2.7.7.5), encoded by XFLM_09180 or XFLM_09185.
- H2O + adenosine 5'-phosphosulfate ⇌ 2 H(+) + AMP + sulfate in the intracellular. Adenylylsulfate sulfohydrolase (EC 3.6.2.1), encoded by XFLM_09180 or XFLM_09185.
- 8 H(+) + 3 reduced ferredoxin + HSO(3)(-) ⇌ 3 oxidized ferredoxin + 3 H2O + hydrogen sulfide in the intracellular. Hydrogen-sulfide:ferredoxin oxidoreductase (EC 1.8.7.1), encoded by XFLM_09175.
- 3 H2O + hydrogen sulfide + an oxidized electron acceptor ⇌ 6 H(+) + AH2 + HSO(3)(-) in the intracellular. hydrogen-sulfide:acceptor oxidoreductase (EC 1.8.99.1), encoded by XFLM_09175.